pyruvate fermentation to (R)-acetoin I in an organism or community that the file does not name
Subsystem of B_thetaiotaomicron_VPI5482 (cumbof/muODE), a genome-scale metabolic model of an organism or community that the file does not name. It holds 10 reactions and 2 genes.

- NAD + ACTN ⇌ H+ + NADH + DTYL in the cytosol. Acetoin:NAD+ oxidoreductase (EC 1.1.1.303), encoded by NC_004663_1_319.
- NADP + ACTN ⇌ H+ + NADPH + DTYL in the cytosol. (R)-Acetoin:NAD+ oxidoreductase (EC 1.1.1.303), encoded by NC_004663_1_319.
- NAD + (-)-acetoin ⇌ H+ + NADH + DTYL in the cytosol. (R)-Acetoin:NAD+ oxidoreductase (EC 1.1.1.303), encoded by NC_004663_1_319.
- 2 Pyruvate + H+ → CO2 + ALCTT in the cytosol. pyruvate:pyruvate acetaldehydetransferase (decarboxylating) (EC 2.2.1.6), encoded by NC_004663_1_2134.
- ALCTT + TPP ⇌ Pyruvate + 2-Hydroxyethyl-ThPP in the cytosol. 2-Acetolactate pyruvate-lyase (carboxylating) (EC 2.2.1.6), encoded by NC_004663_1_2134.
- Pyruvate + H+ + TPP → CO2 + 2-Hydroxyethyl-ThPP in the cytosol. pyruvate:thiamin diphosphate acetaldehydetransferase (decarboxylating) (EC 2.2.1.6), encoded by NC_004663_1_2134.
- 2-Hydroxyethyl-ThPP + 2-Oxobutyrate ⇌ TPP + 2-Aceto-2-hydroxybutanoate in the cytosol. (S)-2-Aceto-2-hydroxybutanoate pyruvate-lyase (carboxylating) (EC 2.2.1.6), encoded by NC_004663_1_2134.
- TPP + (2S)-2-hydroxy-2-methyl-3-oxobutanoate ⇌ Pyruvate + 2-Hydroxyethyl-ThPP in the cytosol. (S)-2-Acetolactate pyruvate-lyase (carboxylating) (EC 2.2.1.6), encoded by NC_004663_1_2134.
- Pyruvate + H+ + 2-Oxobutyrate → CO2 + 2-Aceto-2-hydroxybutanoate in the cytosol. pyruvate:2-oxobutanoate acetaldehydetransferase (decarboxylating) (EC 2.2.1.6), encoded by NC_004663_1_2134.
- 2 Pyruvate + H+ → CO2 + (2S)-2-hydroxy-2-methyl-3-oxobutanoate in the cytosol. pyruvate:pyruvate acetaldehydetransferase (decarboxylating) (EC 2.2.1.6), encoded by NC_004663_1_2134.

Genes: NC_004663_1_2134, NC_004663_1_319